Model Exported from COBRA Toolbox (davissineath/oncovirus-hpv): Glutathione metabolism
Organism: an organism or community that the file does not name
9 reactions and 13 genes.
The model file names no subsystems; reactions are grouped by the subsystem or pathway that their identifiers have in BiGG, VMH, KEGG or MetaCyc, so a group may be only a fragment of its pathway.

- 2 glutathionate(1-) + hydrogen peroxide => glutathione disulfide(2-) + 2 H2O in the cytoplasm. glutathione peroxidase, encoded by HGNC:4553 or HGNC:4554 or HGNC:4556 or HGNC:9352 or HGNC:9353.
- 2 glutathionate(1-) + hydrogen peroxide => glutathione disulfide(2-) + 2 H2O in the extracellular space. glutathione peroxidase (e) (EC 1.11.1.9), encoded by HGNC:4553 or HGNC:4554 or HGNC:4555 or HGNC:4558 or HGNC:4559.
- L-gamma-glutamyl-L-cysteinate(1-) => 5-oxoprolinate + L-cysteine in the cytoplasm. (5-L-Glutamyl)-L-amino-acid 5-glutamyltransferase (cyclizing) Glutathione metabolism EC:2.3.2.4, encoded by HGNC:21705.
- 5-oxoprolinate + ATP(4-) + 2 H2O => ADP(3-) + L-glutamate(1-) + H+ + phosphate in the cytoplasm. 5-Oxoproline amidohydrolase (ATP-hydrolysing) (ir), encoded by HGNC:8149.
- ATP(4-) [cytoplasm] + glutathionate(1-) [cytoplasm] + H2O [cytoplasm] => ADP(3-) [cytoplasm] + glutathionate(1-) [mitochondrion] + H+ [cytoplasm] + phosphate [cytoplasm]. Glutathione transport into mitochondria, no gene assigned.
- 2 glutathionate(1-) + hydrogen peroxide => glutathione disulfide(2-) + 2 H2O in the mitochondrion. glutathione peroxidase, mitochondria (EC 1.11.1.9), encoded by HGNC:4553 or HGNC:4556 or HGNC:9354.
- L-cysteinylglycine + H2O => L-cysteine + glycine in the extracellular space. alanyl aminopeptidase (cys-gly) (e) (EC 3.4.11.1, 3.4.11.2, 3.4.11.23), encoded by HGNC:500.
- L-gamma-glutamyl-L-alanine [extracellular space] => 5-oxoprolinate [cytoplasm] + L-alanine [cytoplasm]. gamma-glutamylcyclotransferase, encoded by HGNC:21705.
- L-alanine [cytoplasm] + glutathionate(1-) [cytoplasm] => L-cysteinylglycine [extracellular space] + L-gamma-glutamyl-L-alanine [extracellular space]. g-glutamyltransferase (e), encoded by HGNC:4250.

Genes: HGNC:500, HGNC:4553, HGNC:4554, HGNC:4556, HGNC:9352, HGNC:9353, HGNC:4555, HGNC:4558, HGNC:4559, HGNC:9354, HGNC:8149, HGNC:21705, HGNC:4250